Cyanoamino acid metabolism in Thermodesulfobacterium sp. (strain OPB45)
Subsystem of Path2Models BMID000000141016, a genome-scale metabolic model of Thermodesulfobacterium sp. (strain OPB45). It holds 3 reactions and 2 genes.
The model assigns no subsystems; reactions are grouped by the KEGG pathway of their KEGG reaction, so a group may be only a fragment of its pathway. Arrows are two-way because the pipeline did not curate directions.

1. 5,10-Methylenetetrahydrofolate:glycine hydroxymethyltransferase (MNXR2619_i), EC 2.1.2.1
   (6R)-5,10-methylenetetrahydrofolate + H2O + glycine <=> L-serine + (6S)-5,6,7,8-tetrahydrofolate  (intracellular)
   Genes: TOPB45_0743
   KEGG R00945

2. L-aspartate:ammonia ligase (AMP-forming) (MNXR844_i), EC 6.3.1.1, 6.3.5.4
   H(+) + diphosphate(3-) + AMP + L-asparagine zwitterion <=> NH4(+) + ATP + L-aspartate(1-)  (intracellular)
   Genes: TOPB45_0509
   KEGG R00483

3. L-Asparagine amidohydrolase (MNXR842_i), EC 3.5.1.1, 3.5.1.38, 3.5.5.4
   NH4(+) + L-aspartate(1-) <=> L-asparagine zwitterion + H2O  (intracellular)
   Genes: TOPB45_0509
   KEGG R00485

Genes: TOPB45_0743, TOPB45_0509